v4.1.2 (Halion1/dFBA-Y.lipo): Glycerophospholipid metabolism
Organism: Yarrowia lipolytica
46 reactions and 30 genes.

reaction | equation | compartment | EC | gene rule | PMID
y000258: CDP-diacylglycerol synthase | CTP + H+ + phosphatidate <-> diphosphate + CDP-diacylglycerol | mitochondrial membrane | 2.7.7.41 | YALI0E14443g | -
y000251: cardiolipin synthase | CDP-diacylglycerol + phosphatidylglycerol -> H+ + CMP + cardiolipin | mitochondrial membrane | 2.7.8.- | YALI0F23837g | -
y102584: CL phospholipase | H2O + cardiolipin -> H+ + monolysocardiolipin + fatty acid | mitochondrial membrane | 3.5.1.- | YALI0D17842g | 22345606
y102620: MLCL:PC acyltransferase | phosphatidylcholine + monolysocardiolipin <-> cardiolipin + 1-acylglycerophosphocholine | mitochondrial membrane | 2.3.1.23 | YALI0C14036g | 22345606
y000860: phosphatidylglycerolphosphate synthase | glycerol 3-phosphate + CDP-diacylglycerol -> H+ + CMP + 3-(3-sn-phosphatidyl)-sn-glycerol 1-phosphate | mitochondrial membrane | 2.7.8.5 | YALI0E14102g | -
y102542: PGP phosphatase | H2O + 3-(3-sn-phosphatidyl)-sn-glycerol 1-phosphate -> phosphate + phosphatidylglycerol | mitochondrial membrane | 3.1.3.27 | YALI0A14157g | 22345606
y103098: PG phospholipase C | H2O + phosphatidylglycerol -> H+ + glycerol 3-phosphate + diglyceride | mitochondrial membrane | 3.1.4.- | YALI0F08217g | 22345606
y000275: choline/ethanolaminephosphotransferase | CDP-ethanolamine + diglyceride -> H+ + CMP + phosphatidylethanolamine | endoplasmic reticulum membrane | 2.7.8.1 | YALI0C10989g | -
y000859: phosphatidylethanolamine methyltransferase | S-adenosyl-L-methionine + phosphatidylethanolamine -> H+ + S-adenosyl-L-homocysteine + phosphatidyl-N-methylethanolamine | endoplasmic reticulum membrane | 2.1.1.17 | YALI0E06061g or YALI0E12441g | -
y000901: phospholipid methyltransferase | S-adenosyl-L-methionine + phosphatidyl-N-methylethanolamine -> H+ + S-adenosyl-L-homocysteine + phosphatidyl-N,N-dimethylethanolamine | endoplasmic reticulum membrane | 2.1.1.71 | YALI0E12441g | -
y000900: phospholipid methyltransferase | S-adenosyl-L-methionine + phosphatidyl-N,N-dimethylethanolamine -> H+ + S-adenosyl-L-homocysteine + phosphatidylcholine | endoplasmic reticulum membrane | 2.1.1.71 | YALI0E12441g | -
y103022: PC phospholipase B | H2O + phosphatidylcholine -> H+ + 1-acylglycerophosphocholine + fatty acid | endoplasmic reticulum membrane | 3.1.1.5 | YALI0B11044g | 22345606
y103030: LPC phospholipase B | H2O + 1-acylglycerophosphocholine -> H+ + sn-glycero-3-phosphocholine + fatty acid | endoplasmic reticulum membrane | 3.1.1.5 | YALI0B11044g | 22345606
y000277: cholinephosphotransferase | CDP-choline + diglyceride -> H+ + CMP + phosphatidylcholine | endoplasmic reticulum membrane | 2.7.8.2 | YALI0C10989g | -
y000368: ethanolamine kinase | ATP + ethanolamine -> ADP + H+ + O-phosphoethanolamine | cytoplasm | 2.7.1.32, 2.7.1.82 | YALI0E16907g | 9506987
y000885: phosphoethanolamine cytidyltransferase | CTP + H+ + O-phosphoethanolamine -> CDP-ethanolamine + diphosphate | cytoplasm | 2.7.7.14 | YALI0C06303g | -
y000491: glycerol-3-phosphate dehydrogenase (NAD) | dihydroxyacetone phosphate + H+ + NADH -> glycerol 3-phosphate + NAD | cytoplasm | 1.1.1.8 | YALI0B02948g | 8196651
y000493: glycerol-3-phosphate/dihydroxyacetone phosphate acyltransferase | dihydroxyacetone phosphate + acyl-CoA -> coenzyme A + acylglycerone phosphate | endoplasmic reticulum membrane | 2.3.1.42 | YALI0C00209g | -
y000494: glycerol-3-phosphate/dihydroxyacetone phosphate acyltransferase | dihydroxyacetone phosphate + acyl-CoA -> coenzyme A + acylglycerone phosphate | lipid particle | 2.3.1.42 | YALI0C00209g | -
y200009: acyldihydroxyacetonephosphate reductase | H+ + NADPH + acylglycerone phosphate <-> NADP(+) + 1-acyl-sn-glycerol 3-phosphate | lipid particle | - | - | -
y000495: glycerol-3-phosphate/dihydroxyacetone phosphate acyltransferase | glycerol 3-phosphate + acyl-CoA -> coenzyme A + 1-acyl-sn-glycerol 3-phosphate | endoplasmic reticulum membrane | 2.3.1.15 | YALI0C00209g | -
y000497: glycerophosphodiester phosphodiesterase (glycerophosphocholine) | H2O + sn-glycero-3-phosphocholine -> choline + glycerol 3-phosphate + H+ | cytoplasm | 3.1.4.46 | YALI0E32791g | 16141200
y000273: choline kinase | ATP + choline -> ADP + choline phosphate + H+ | cytoplasm | 2.7.1.32 | YALI0E16907g | 10329685
y000274: choline phosphate cytididyltransferase | choline phosphate + CTP + H+ -> CDP-choline + diphosphate | cytoplasm | 2.7.7.15 | YALI0D18271g | -
y000877: phosphatidylserine decarboxylase | H+ + phosphatidyl-L-serine -> carbon dioxide + phosphatidylethanolamine | mitochondrial membrane | 4.1.1.65 | YALI0D21604g | -
y000878: phosphatidylserine decarboxylase | H+ + phosphatidyl-L-serine -> carbon dioxide + phosphatidylethanolamine | Golgi membrane | 4.1.1.65 | YALI0D03480g | -
y000879: phosphatidylserine decarboxylase | H+ + phosphatidyl-L-serine -> carbon dioxide + phosphatidylethanolamine | vacuolar membrane | 4.1.1.65 | YALI0D03480g | -
y000899: phospholipase D | H2O + phosphatidylcholine -> choline + H+ + phosphatidate | cell envelope | - | YALI0E18898g | -
y102512: DAG kinase | CTP + diglyceride -> H+ + CDP + phosphatidate | endoplasmic reticulum membrane | 2.7.1.174 | YALI0F19052g | 22345606
y000257: CDP-diacylglycerol synthase | H+ + CTP + phosphatidate <-> diphosphate + CDP-diacylglycerol | endoplasmic reticulum membrane | 2.7.7.41 | YALI0E14443g | -
y000875: phosphatidylinositol synthase | myo-inositol + CDP-diacylglycerol -> H+ + CMP + 1-phosphatidyl-1D-myo-inositol | endoplasmic reticulum membrane | 2.7.8.11 | YALI0F20328g | -
y000880: PS synthase | L-serine + CDP-diacylglycerol -> H+ + CMP + phosphatidyl-L-serine | endoplasmic reticulum membrane | 2.7.8.8 | YALI0D08514g | -
y103034: PC phospholipase B | H2O + phosphatidylcholine -> H+ + 1-acylglycerophosphocholine + fatty acid | cell envelope | 3.1.1.5 | YALI0E16060g or YALI0D08206g or YALI0B01771g or YALI0E22462g | 22345606
y103042: LPC phospholipase B | H2O + 1-acylglycerophosphocholine -> H+ + sn-glycero-3-phosphocholine + fatty acid | cell envelope | 3.1.1.5 | YALI0E16060g or YALI0D08206g or YALI0B01771g or YALI0E22462g | 22345606
y103046: PE phospholipase B | H2O + phosphatidylethanolamine -> H+ + fatty acid + 1-acylglycerophosphoethanolamine | cell envelope | 3.1.1.5 | YALI0E16060g or YALI0D08206g or YALI0B01771g or YALI0E22462g | 22345606
y103054: LPE phospholipase B | H2O + 1-acylglycerophosphoethanolamine -> H+ + sn-glycero-3-phosphoethanolamine + fatty acid | cell envelope | 3.1.1.5 | YALI0E16060g or YALI0D08206g or YALI0B01771g or YALI0E22462g | 22345606
y103058: PS phospholipase B | H2O + phosphatidyl-L-serine -> H+ + fatty acid + 1-acylglycerophosphoserine | cell envelope | 3.1.1.5 | YALI0E16060g or YALI0D08206g or YALI0B01771g or YALI0E22462g | 22345606
y103066: LPS phospholipase B | H2O + 1-acylglycerophosphoserine -> H+ + sn-glycero-3-phosphoserine + fatty acid | cell envelope | 3.1.1.5 | YALI0E16060g or YALI0D08206g or YALI0B01771g or YALI0E22462g | 22345606
y103070: PI phospholipase B | H2O + 1-phosphatidyl-1D-myo-inositol -> H+ + fatty acid + 1-acylglycerophosphoinositol | cell envelope | 3.1.1.5 | YALI0E16060g or YALI0D08206g or YALI0B01771g or YALI0E22462g | 22345606
y103078: LPI phospholipase B | H2O + 1-acylglycerophosphoinositol -> H+ + 1-(sn-glycero-3-phospho)-1D-myo-inositol + fatty acid | cell envelope | 3.1.1.5 | YALI0E16060g or YALI0D08206g or YALI0B01771g or YALI0E22462g | 22345606
y103224: DGPP phosphatase | H2O + 1,2-diacylglycerol 3-diphosphate -> phosphate + H+ + phosphatidate | vacuolar membrane | 3.1.3.4, 3.1.3.81 | YALI0B14531g | 22345606
y103244: lysoPA phosphatase, vacuolar membrane | H2O + 1-acyl-sn-glycerol 3-phosphate -> phosphate + 1-monoglyceride | vacuolar membrane | 3.1.3.4, 3.1.3.81 | YALI0B14531g | 22345606
y103316: PC phospholipase A2, lipid particle | H2O + phosphatidylcholine -> H+ + fatty acid + 1-acylglycerophosphocholine | lipid particle | 3.1.1.3 | YALI0F10010g | 22345606
y103324: PE phospholipase A2, lipid particle | H2O + phosphatidylethanolamine -> H+ + fatty acid + 1-acylglycerophosphoethanolamine | lipid particle | 3.1.1.3 | YALI0F10010g | 22345606
y000490: glycerol-3-phosphate dehydrogenase (fad) | FAD + glycerol 3-phosphate -> dihydroxyacetone phosphate + FADH2 | mitochondrion | 1.1.5.3 | YALI0B13970g | -
y000492: glycerol-3-phosphate dehydrogenase (NAD) | dihydroxyacetone phosphate + H+ + NADH -> glycerol 3-phosphate + NAD | mitochondrion | 1.1.1.8 | YALI0B02948g | -

Genes: YALI0F23837g, YALI0E14443g, YALI0E16907g, YALI0D18271g, YALI0C10989g, YALI0B13970g, YALI0B02948g, YALI0C00209g, YALI0E32791g, YALI0E06061g, YALI0E12441g, YALI0E14102g, YALI0F20328g, YALI0D21604g, YALI0D03480g, YALI0D08514g, YALI0C06303g, YALI0E18898g, YALI0F19052g, YALI0A14157g, YALI0D17842g, YALI0C14036g, YALI0B11044g, YALI0E16060g, YALI0D08206g, YALI0B01771g, YALI0E22462g, YALI0F08217g, YALI0B14531g, YALI0F10010g